678932.3 (emmamglass/ProbioticsAndWomensHealth): Citrate cycle (TCA cycle)
Organism: Auritidibacter ignavus
12 reactions and 15 genes.
The model file names no subsystems; reactions are grouped by the subsystem or pathway that their identifiers have in BiGG, VMH, KEGG or MetaCyc, so a group may be only a fragment of its pathway.
The model names genes by KEGG entries, such as aul:DCC27_006575. These are probably homologs, not this organism's own genes.

reaction | equation | compartment | EC | gene rule | PMID
rxn30643_c: Complex_II | Q + Succinate <=> Fumarate + QH2 | cytosol | 1.3.5.1 | aul:DCC27_006575 or aul:DCC27_006570 or aul:DCC27_006580 or aul:DCC27_006565 or abae:CL176_00560 | -
rxn33856_c: Fumarate Hydratase | L-Malate <=> H2O + Fumarate | cytosol | 4.2.1.2 | aul:DCC27_006380 | -
rxn28116_c: Pyruvic Carboxylase | ATP + Pyruvate + H2CO3 => ADP + Phosphate + Oxaloacetate + H+ | cytosol | 6.4.1.1 | aul:DCC27_004740 | -
rxn34204_c: Citrate Synthase | H2O + Acetyl-CoA + Oxaloacetate => CoA + H+ + Citrate | cytosol | 2.3.3.1, 2.3.3.16, 2.3.3.3 | aul:DCC27_001005 | -
rxn33231_c: Aconitate Hydratase | Citrate <=> H2O + cis-Aconitate | cytosol | 4.2.1.3, 4.2.1.4 | aul:DCC27_004375 or aul:DCC27_010025 | -
rxn34304_c: Aconitate Hydratase, Cytoplasmic, Putative / Citrate Hydro-Lyase/Aconitase, Putative | cis-Aconitate + H2O <=> Isocitrate | cytosol | 4.2.1.3 | aul:DCC27_004375 or aul:DCC27_010025 | -
rxn32171_c: Isocitrate:Nadp+ Oxidoreductase | NADP + Isocitrate <=> NADPH + H+ + Oxalosuccinate | cytosol | 1.1.1.42 | aul:DCC27_006935 | -
rxn25051_c: IDH (ambiguous) | Oxalosuccinate + H+ => CO2 + 2-Oxoglutarate | cytosol | 1.1.1.42, 4.1.1.- | aul:DCC27_006935 | -
rxn31217_c: 2-Oxoglutarate Dehydrogenase E1 Component, Putative / Oxoglutarate Decarboxylase, Putative / Alpha-Ketoglutaric Dehydrogenase, Putative | 2-Oxoglutarate + TPP + H+ => 3-Carboxy-1-hydroxypropyl-ThPP + CO2 | cytosol | 1.2.4.2 | aul:DCC27_001540 | -
rxn31243_c: 2-oxoglutarate dehydrogenase E1 component, putative / oxoglutarate decarboxylase, putative / alpha-ketoglutaric dehydrogenase, putative | Enzyme N6-(lipoyl)lysine + 3-Carboxy-1-hydroxypropyl-ThPP <=> S-Succinyldihydrolipoamide-E + TPP | cytosol | 1.2.4.2 | aul:DCC27_001540 | -
rxn31235_c: 2-oxoacid dehydrogenase family protein | Succinyl-CoA + Dihydrolipoamide-E <=> S-Succinyldihydrolipoamide-E + CoA | cytosol | 2.3.1.61 | aul:DCC27_004505 | -
rxn28991_c: Succinate Thiokinase | ATP + CoA + Succinate <=> ADP + Phosphate + Succinyl-CoA | cytosol | 6.2.1.5 | aul:DCC27_007020 or aul:DCC27_007015 | -

Genes: aul:DCC27_001540, aul:DCC27_006575, aul:DCC27_006570, aul:DCC27_006580, aul:DCC27_006565, abae:CL176_00560, aul:DCC27_004740, aul:DCC27_004375, aul:DCC27_010025, aul:DCC27_007020, aul:DCC27_007015, aul:DCC27_006380, aul:DCC27_004505, aul:DCC27_006935, aul:DCC27_001005